Arginine and proline metabolism in Bifidobacterium longum subsp. infantis
Subsystem of Bifidobacterium longum infantis ATCC 15697 (SysBioengLab/iLR578), a genome-scale metabolic model of Bifidobacterium longum subsp. infantis. It holds 12 reactions and 20 genes.

reaction | equation | compartment | EC | gene rule | PMID
ACOCT: N-acetylornithine carbamoyltransferase | N(2)-acetyl-L-ornithine + Carbamoyl phosphate → N-Acetyl-L-citrulline + phosphate | cytosol | 2.1.3.9 | Blon_1877 | -
ACOTA: acetylornithine transaminase | N(2)-acetyl-L-ornithine + 2-Oxoglutarate ⇌ 2-acetamido-5-oxopentanoate + L-glutamate(1-) | cytosol | 2.6.1.11 | Blon_1878 | -
GLU5K: glutamate 5-kinase | ATP + L-glutamate(1-) → ADP + L-Glutamate 5-phosphate | cytosol | 2.7.2.11 | Blon_2298 | -
G5SDr: Glutamate-5-semialdehyde dehydrogenase, reversible | L-Glutamate 5-phosphate + H+ + NADPH ⇌ L-Glutamate 5-semialdehyde + NADP+ + phosphate | cytosol | 1.2.1.41 | Blon_1846 | -
ORNTAC: ornithine transacetylase | N(2)-acetyl-L-ornithine + L-glutamate(1-) ⇌ N-acetyl-L-glutamate(2-) + Ornithine | cytosol | 2.3.1.35 | Blon_1880 or Blon_1889 | -
ACGK: acetylglutamate kinase | N-acetyl-L-glutamate(2-) + ATP → N-acetyl-L-gamma-glutamyl phosphate(3-) + ADP | cytosol | 2.7.2.8 | Blon_1879 | -
ORNTA: ornithine transaminase | 2-Oxoglutarate + Ornithine → L-Glutamate 5-semialdehyde + L-glutamate(1-) | cytosol | 2.6.1.13 | - | -
EHGLAT: L-Erythro-4-Hydroxyglutamate:2-Oxoglutarate Aminotransferase | 2-Oxoglutarate + erythro-4-hydroxy-L-glutamate(1-) → 4-hydroxy-2-oxoglutarate(2-) + L-glutamate(1-) | cytosol | 2.6.1.1 | Blon_1439 or Blon_1992 or Blon_2297 or Blon_0491 | -
MTAN: methylthioadenosine nucleosidase | 5-Methylthioadenosine + H2O → 5-Methylthio-D-ribose + Adenine | cytosol | 3.2.2.16 | Blon_0359 | -
P5CRyr: L-ProlineNADP+ 5-oxidoreductase | NADP+ + L-proline ⇌ 1-Pyrroline-5-carboxylate + 2 H+ + NADPH | cytosol | 1.5.1.2 | Blon_1690 or Blon_0751 | -
PRO1x: L-ProlineNAD+ 5-Oxidoreductase | NAD+ + L-proline → 1-Pyrroline-5-carboxylate + 2 H+ + NADH | cytosol | 1.5.1.2, 1.5.99.8 | Blon_1690 or Blon_0751 | -
UREA: urease | H2O + 2 H+ + Urea → CO2 + 2 Ammonium | cytosol | 3.5.1.5 | Blon_0110 and Blon_0111 and Blon_0112 and Blon_0113 and Blon_0114 and Blon_0115 | -

Genes: Blon_1879, Blon_1877, Blon_1878, Blon_1439, Blon_1992, Blon_2297, Blon_0491, Blon_1846, Blon_2298, Blon_0359, Blon_1880, Blon_1889, Blon_1690, Blon_0751, Blon_0110, Blon_0111, Blon_0112, Blon_0113, Blon_0114, Blon_0115